GCA_900447045.1 (dienerlab/2026_strain_course): L-cysteine degradation II
Organism: an organism or community that the file does not name
7 reactions and 4 genes.

1. L-cystathionine cysteine-lyase (deaminating; 2-oxobutanoate-forming), EC 4.4.1.1, 4.4.1.28
   H2O + Cystathionine => NH3 + 2-Oxobutyrate + L-Cysteine  (cytosol)
   Genes: UAWH01000005_1_583 or UAWH01000005_1_649 or UAWH01000005_1_86 or UAWH01000014_1_251

2. L-Cysteine hydrogen-sulfide-lyase (deaminating; pyruvate-forming), EC 4.4.1.13
   H2O + L-Cysteine => H+ + Pyruvate + NH3 + H2S  (cytosol)
   Genes: UAWH01000005_1_583 or UAWH01000005_1_649 or UAWH01000005_1_86 or UAWH01000014_1_251
   KEGG R00782; MetaNetX MNXR96994

3. L-Cystine L-Cysteine-lyase (deaminating), EC 4.4.1.13
   H2O + L-Cystine <=> Pyruvate + NH3 + Thiocysteine  (cytosol)
   Genes: UAWH01000005_1_583 or UAWH01000005_1_649 or UAWH01000005_1_86 or UAWH01000014_1_251
   KEGG R02408; MetaNetX MNXR96943

4. Selenomethionine methanethiol-lyase (deaminating), EC 4.4.1.1, 4.4.1.28
   H2O + Selenomethionine <=> NH3 + 2-Oxobutyrate + Methaneselenol  (cytosol)
   Genes: UAWH01000005_1_583 or UAWH01000005_1_649 or UAWH01000005_1_86 or UAWH01000014_1_251
   KEGG R04770; MetaNetX MNXR109104

5. Selenocystathionine Lysteine-lyase (deaminating), EC 4.4.1.1, 4.4.1.28
   H2O + Selenocystathionine <=> NH3 + 2-Oxobutyrate + Selenocysteine  (cytosol)
   Genes: UAWH01000005_1_583 or UAWH01000005_1_649 or UAWH01000005_1_86 or UAWH01000014_1_251
   KEGG R04930; MetaNetX MNXR104315

6. 2-Aminobut-2-enoate aminohydrolase (spontaneous), EC 4.4.1.1, 4.4.1.28
   H2O + 2-Aminobut-2-enoate => NH3 + 2-Oxobutyrate  (cytosol)
   Genes: UAWH01000005_1_583 or UAWH01000005_1_649 or UAWH01000005_1_86 or UAWH01000014_1_251
   KEGG R08637; MetaNetX MNXR112157

7. 2-iminopropanoate deaminase, EC 3.5.99.10
   H2O + 2-iminiopropanoate => Pyruvate + NH3  (cytosol)

Genes: UAWH01000005_1_583, UAWH01000005_1_649, UAWH01000005_1_86, UAWH01000014_1_251